One subsystem of smallmodel (opencobra/cobratoolbox), a genome-scale metabolic model of an organism or community that the file does not name: 402 reactions (part 1 of 2).
The model file names no subsystems; reactions are grouped by the subsystem or pathway that their identifiers have in BiGG, VMH, KEGG or MetaCyc, so a group may be only a fragment of its pathway.

1. 5-Glutamyl-10Fthf Transport, Mitochondrial
   10-formyltetrahydrofolate-[Glu](5) [mitochondrion] => 10-formyltetrahydrofolate-[Glu](5) [cytosol]

2. 6-Glutamyl-10Fthf Transport, Mitochondrial
   10-formyltetrahydrofolate-[Glu](6) [mitochondrion] => 10-formyltetrahydrofolate-[Glu](6) [cytosol]

3. 7-Glutamyl-10Fthf Transport, Mitochondrial
   10-formyltetrahydrofolate-[Glu](7) [mitochondrion] => 10-formyltetrahydrofolate-[Glu](7) [cytosol]

4. 10-Formyltetrahydrofolate Mitochondrial Transport via Diffusion
   10-Formyltetrahydrofolate [cytosol] <=> 10-Formyltetrahydrofolate [mitochondrion]

5. 11-Deoxycortisol Intracellular Transport
   11docrtsl c [cytosol] <=> 11docrtsl c [mitochondrion]

6. 11-Deoxycorticosterone Intracellular Transport
   11-Deoxycorticosterone [cytosol] <=> 11-Deoxycorticosterone [mitochondrion]

7. 24, 25-Dihydroxyvitamin D2 Transport from Mitochondria
   24R,25-Dihyoxyvitamin D2 [mitochondrion] => 24R,25-Dihyoxyvitamin D2 [cytosol]

8. 24, 25-Dihydroxyvitamin D3 Transport from Mitochondria
   24R,25-Dihydroxyvitamin D3 [mitochondrion] => 24R,25-Dihydroxyvitamin D3 [cytosol]

9. 25-Hydroxyvitamin D2 Transport in Mitochondria
   25-Hydroxyvitamin D2 [cytosol] => 25-Hydroxyvitamin D2 [mitochondrion]

10. 25-Hydroxyvitamin D3 Transport in Mitochondria
   25-Hydroxyvitamin D3 [cytosol] => 25-Hydroxyvitamin D3 [mitochondrion]

11. 3-Methyl-2-Oxobutanoate Mitochondrial Transport via Proton Symport
   3-Methyl-2-oxobutanoate [cytosol] => 3-Methyl-2-oxobutanoate [mitochondrion]

12. 3-Methyl-2-Oxopentanoate Mitochondrial Transport via Proton Symport
   (S)-3-Methyl-2-oxopentanoate [cytosol] => (S)-3-Methyl-2-oxopentanoate [mitochondrion]

13. Cysteinesulfinate-Aspartate Mitochondrial Shuttle
   3-Sulfino-L-alanine [mitochondrion] + L-Aspartate [cytosol] <=> 3-Sulfino-L-alanine [cytosol] + L-Aspartate [mitochondrion]

14. 4-Aminobutanoate Mitochondrial Transport via Diffusion
   4-Aminobutanoate [cytosol] <=> 4-Aminobutanoate [mitochondrion]

15. 4-Methyl-2-Oxopentanoate Mitochondrial Transport via Proton Symport
   4-Methyl-2-oxopentanoate [cytosol] => 4-Methyl-2-oxopentanoate [mitochondrion]

16. 4-Methylpentanal Transport, Mitochondrial
   4-Methylpentanal [cytosol] <=> 4-Methylpentanal [mitochondrion]

17. 5-Glutamyl-Thf Transport, M Mitochondrial
   Pentaglutamyl folate (THF) [mitochondrion] => Pentaglutamyl folate (THF) [cytosol]

18. 6-Glutamyl-Dhf Transport, M Mitochondrial
   Haxglutamyl folate (DHF) [mitochondrion] => Haxglutamyl folate (DHF) [cytosol]

19. 6-Glutamyl-Thf Transport, M Mitochondrial
   Hexaglutamyl folate (THF) [mitochondrion] => Hexaglutamyl folate (THF) [cytosol]

20. 7-Glutamyl-Dhf Transport, M Mitochondrial
   Heptaglutamyl folate (DHF) [mitochondrion] => Heptaglutamyl folate (DHF) [cytosol]

21. 7-Glutamyl-Thf Transport, M Mitochondrial
   Heptaglutamyl folate (THF) [mitochondrion] => Heptaglutamyl folate (THF) [cytosol]

22. Aminoacetone Transport, Mitochondrial
   Aminoacetone [mitochondrion] => Aminoacetone [cytosol]

23. Acetoacetate Mitochondrial Transport via H+ Symport
   Acetoacetate [cytosol] <=> Acetoacetate [mitochondrion]

24. Acetaldehyde Mitochondrial Diffusion
   Acetaldehyde [mitochondrion] <=> Acetaldehyde [cytosol]

25. Acetone Mitochondrial Transport via Proton Symport
   Acetone [cytosol] <=> Acetone [mitochondrion]

26. Free Diffusion
   Acetone [mitochondrion] => Acetone [extracellular space]

27. O-Acetylcarnintine Transport into Mitochondria via Diffusion
   O Acetylcarnitine C9H17NO4 [cytosol] <=> O Acetylcarnitine C9H17NO4 [mitochondrion]

28. Acetate Mitochondrial Transport via Proton Symport
   Acetate [cytosol] <=> Acetate [mitochondrion]

29. Adenosine Faciliated Transport in Mitochondria
   Adenosine [cytosol] <=> Adenosine [mitochondrion]

30. Aldosterone Intracellular Transport
   Aldstrn c [cytosol] <=> Aldstrn c [mitochondrion]

31. S-Adenosyl-L-Methionine Reversible Transport, Mitochondrial
   S-Adenosyl-L-methionine [cytosol] + S-Adenosyl-L-homocysteine [mitochondrion] <=> S-Adenosyl-L-homocysteine [cytosol] + S-Adenosyl-L-methionine [mitochondrion]

32. L-Asparagine Transport, Mitochondrial
   L-Asparagine [cytosol] => L-Asparagine [mitochondrion]

33. ADP/ATP Transporter, Mitochondrial, EC 2.7.4.6
   ADP C10H12N5O10P2 [cytosol] + ATP C10H12N5O13P3 [mitochondrion] => ATP C10H12N5O13P3 [cytosol] + ADP C10H12N5O10P2 [mitochondrion]

34. Beta-Alanine Reversible Mitochondrial Transport (Diffusion)
   Beta-Alanine [cytosol] <=> Beta-Alanine [mitochondrion]

35. (R)-3-Hydroxybutanoate Mitochondrial Transport via H+ Symport
   (R)-3-Hydroxybutanoate [cytosol] <=> (R)-3-Hydroxybutanoate [mitochondrion]

36. Biotin Reversible Transport via Proton Symport, Mitochondria
   Biotin [cytosol] <=> Biotin [mitochondrion]

37. Butyrate Mitochondrial Transport via Proton Symport, Reversible
   Butyrate (n-C4:0) [cytosol] <=> Butyrate (n-C4:0) [mitochondrion]

38. Cob(II)Alamine Transport, Mitochondrial
   Cob II alamin C62H88CoN13O14P [cytosol] => Cob II alamin C62H88CoN13O14P [mitochondrion]

39. Intracellular Transport
   CDP diacylglycerol (homo sapiens) [cytosol] <=> CDP diacylglycerol (homo sapiens) [mitochondrion]

40. Choline Transport via Diffusion (Cytosol to Mitochondria)
   Choline C5H14NO [cytosol] <=> Choline C5H14NO [mitochondrion]

41. Cholesterol Intracellular Transport
   Chsterol c [lysosome] <=> Chsterol c [mitochondrion]

42. Cholesterol Intracellular Transport
   Chsterol c [endoplasmic reticulum] <=> Chsterol c [mitochondrion]

43. Cholesterol Intracellular Transport
   Chsterol c [cytosol] <=> Chsterol c [mitochondrion]

44. CO2 Transport (Diffusion), Mitochondrial
   CO2 [cytosol] <=> CO2 [mitochondrion]

45. Cortisol Intracellular Transport
   Crtsl c [cytosol] <=> Crtsl c [mitochondrion]

46. Corticosterone Intracellular Transport
   Corticosterone [cytosol] <=> Corticosterone [mitochondrion]

47. Transport of Cyanide via Diffusion, Mitochondrial
   Hydrogen cyanide [cytosol] <=> Hydrogen cyanide [mitochondrion]

48. Cytidine Faciliated Transport in Mitochondria
   Cytidine [cytosol] <=> Cytidine [mitochondrion]

49. Lipid, Flip-Flop Intracellular Transport
   All trans Decaprenyl diphosphate [cytosol] <=> All trans Decaprenyl diphosphate [mitochondrion]

50. Deoyguanosine Transport in Mitochondria
   Deoxyguanosine [cytosol] <=> Deoxyguanosine [mitochondrion]

51. Dihydrofolate Reversible Mitochondrial Transport
   7,8-Dihydrofolate [cytosol] <=> 7,8-Dihydrofolate [mitochondrion]

52. D-Lactate Transport, Mitochondrial
   D-Lactate [cytosol] <=> D-Lactate [mitochondrion]

53. Transport of Dimethylglycine via Diffusion, Mitochondrial
   N,N-Dimethylglycine [cytosol] <=> N,N-Dimethylglycine [mitochondrion]

54. Transport of dATP via ADP Antiport
   ADP C10H12N5O10P2 [mitochondrion] + DATP C10H12N5O12P3 [cytosol] => ADP C10H12N5O10P2 [cytosol] + DATP C10H12N5O12P3 [mitochondrion]

55. Transport of dATP via ATP Antiport
   ATP C10H12N5O13P3 [mitochondrion] + DATP C10H12N5O12P3 [cytosol] => ATP C10H12N5O13P3 [cytosol] + DATP C10H12N5O12P3 [mitochondrion]

56. Transport of dUTP via ADP Antiport
   ADP C10H12N5O10P2 [mitochondrion] + DUTP C9H11N2O14P3 [cytosol] => ADP C10H12N5O10P2 [cytosol] + DUTP C9H11N2O14P3 [mitochondrion]

57. Transport of dUTP via ATP Antiport
   ATP C10H12N5O13P3 [mitochondrion] + DUTP C9H11N2O14P3 [cytosol] => ATP C10H12N5O13P3 [cytosol] + DUTP C9H11N2O14P3 [mitochondrion]

58. Transport of dTTP via ATP Antiport
   ATP C10H12N5O13P3 [mitochondrion] + DTTP C10H13N2O14P3 [cytosol] => ATP C10H12N5O13P3 [cytosol] + DTTP C10H13N2O14P3 [mitochondrion]

59. Transport of dTTP via ADP Antiport
   ADP C10H12N5O10P2 [mitochondrion] + DTTP C10H13N2O14P3 [cytosol] => ADP C10H12N5O10P2 [cytosol] + DTTP C10H13N2O14P3 [mitochondrion]

60. Transport of dCTP via ADP Antiport
   ADP C10H12N5O10P2 [mitochondrion] + DCTP C9H12N3O13P3 [cytosol] => ADP C10H12N5O10P2 [cytosol] + DCTP C9H12N3O13P3 [mitochondrion]

61. Transport of dCTP via ATP Antiport
   ATP C10H12N5O13P3 [mitochondrion] + DCTP C9H12N3O13P3 [cytosol] => ATP C10H12N5O13P3 [cytosol] + DCTP C9H12N3O13P3 [mitochondrion]

62. Transport of dGTP via ATP Antiport
   ATP C10H12N5O13P3 [mitochondrion] + DGTP C10H12N5O13P3 [cytosol] => ATP C10H12N5O13P3 [cytosol] + DGTP C10H12N5O13P3 [mitochondrion]

63. Transport of dGTP via ADP Antiport
   ADP C10H12N5O10P2 [mitochondrion] + DGTP C10H12N5O13P3 [cytosol] => ADP C10H12N5O10P2 [cytosol] + DGTP C10H12N5O13P3 [mitochondrion]

64. Formaldehyde Transport via Diffusion, Mitochondrial
   Formaldehyde [mitochondrion] <=> Formaldehyde [cytosol]

65. Transport of Iron (Fe2+), Mitochondrial
   Fe2+ [cytosol] => Fe2+ [mitochondrion]

66. Fumarate:Sulfite Antiport, Mitochondrial
   Sulfite [mitochondrion] + Fumarate [cytosol] <=> Sulfite [cytosol] + Fumarate [mitochondrion]

67. Fumarate:Sulfate Antiport, Mitochondrial
   Fumarate [cytosol] + Sulfate [mitochondrion] <=> Fumarate [mitochondrion] + Sulfate [cytosol]

68. Fumarate Transport, Mitochondrial
   Phosphate [mitochondrion] + Fumarate [cytosol] <=> Phosphate [cytosol] + Fumarate [mitochondrion]

69. Fumarate:Thiosulfate Antiport, Mitochondrial
   Fumarate [cytosol] + Thiosulfate [mitochondrion] <=> Fumarate [mitochondrion] + Thiosulfate [cytosol]

70. Mitochondrial Carrier (Mc) Tcdb:2.A.29.2.2
   Fumarate [cytosol] + L-Malate [mitochondrion] <=> L-Malate [cytosol] + Fumarate [mitochondrion]

71. Alpha-Ketoglutarate/Malate Transporter
   2-Oxoglutarate [mitochondrion] + L-Malate [cytosol] <=> 2-Oxoglutarate [cytosol] + L-Malate [mitochondrion]

72. Mitochondrial Carrier (Mc) Tcdb:2.A.29.2.2
   2-Oxoglutarate [cytosol] + Succinate [mitochondrion] <=> 2-Oxoglutarate [mitochondrion] + Succinate [cytosol]

73. Mitochondrial Carrier (Mc) Tcdb:2.A.29.7.2
   2-Oxoglutarate [cytosol] + Cis-aconitate(3-); (1Z)-prop-1-ene-1,2,3-tricarboxylat [mitochondrion] <=> 2-Oxoglutarate [mitochondrion] + Cis-aconitate(3-); (1Z)-prop-1-ene-1,2,3-tricarboxylat [cytosol]

74. Mitochondrial Carrier (Mc) Tcdb:2.A.29.7.2
   Citrate [mitochondrion] + Cis-aconitate(3-); (1Z)-prop-1-ene-1,2,3-tricarboxylat [cytosol] <=> Citrate [cytosol] + Cis-aconitate(3-); (1Z)-prop-1-ene-1,2,3-tricarboxylat [mitochondrion]

75. Mitochondrial Carrier (Mc) Tcdb:2.A.29.7.2
   Isocitrate [mitochondrion] + Cis-aconitate(3-); (1Z)-prop-1-ene-1,2,3-tricarboxylat [cytosol] <=> Isocitrate [cytosol] + Cis-aconitate(3-); (1Z)-prop-1-ene-1,2,3-tricarboxylat [mitochondrion]

76. Mitochondrial Carrier (Mc) Tcdb:2.A.29.7.2
   Succinate [cytosol] + Cis-aconitate(3-); (1Z)-prop-1-ene-1,2,3-tricarboxylat [mitochondrion] <=> Succinate [mitochondrion] + Cis-aconitate(3-); (1Z)-prop-1-ene-1,2,3-tricarboxylat [cytosol]

77. Mitochondrial Carrier (Mc) Tcdb:2.A.29.7.2
   L-Malate [cytosol] + Cis-aconitate(3-); (1Z)-prop-1-ene-1,2,3-tricarboxylat [mitochondrion] <=> L-Malate [mitochondrion] + Cis-aconitate(3-); (1Z)-prop-1-ene-1,2,3-tricarboxylat [cytosol]

78. Mitochondrial Carrier (Mc) Tcdb:2.A.29.7.2
   Oxalate [cytosol] + Cis-aconitate(3-); (1Z)-prop-1-ene-1,2,3-tricarboxylat [mitochondrion] <=> Cis-aconitate(3-); (1Z)-prop-1-ene-1,2,3-tricarboxylat [cytosol] + Oxalate [mitochondrion]

79. Mitochondrial Carrier (Mc) Tcdb:2.A.29.7.2
   2-Oxoglutarate [mitochondrion] + Cis-aconitate(3-); (1Z)-prop-1-ene-1,2,3-tricarboxylat [cytosol] => 2-Oxoglutarate [cytosol] + Cis-aconitate(3-); (1Z)-prop-1-ene-1,2,3-tricarboxylat [mitochondrion]

80. Mitochondrial Carrier (Mc) Tcdb:2.A.29.7.2
   Phosphoenolpyruvate [cytosol] + Cis-aconitate(3-); (1Z)-prop-1-ene-1,2,3-tricarboxylat [mitochondrion] => Phosphoenolpyruvate [mitochondrion] + Cis-aconitate(3-); (1Z)-prop-1-ene-1,2,3-tricarboxylat [cytosol]

81. Mitochondrial Carrier (Mc) Tcdb:2.A.29.7.2
   Succinate [mitochondrion] + Cis-aconitate(3-); (1Z)-prop-1-ene-1,2,3-tricarboxylat [cytosol] => Succinate [cytosol] + Cis-aconitate(3-); (1Z)-prop-1-ene-1,2,3-tricarboxylat [mitochondrion]

82. Mitochondrial Carrier (Mc) Tcdb:2.A.29.2.2
   Succinate [cytosol] + Sulfate [mitochondrion] <=> Sulfate [cytosol] + Succinate [mitochondrion]

83. Malate:Sulfate Antiport, Mitochondrial
   L-Malate [cytosol] + Sulfate [mitochondrion] <=> L-Malate [mitochondrion] + Sulfate [cytosol]

84. Citrate Transport, Mitochondrial
   Citrate [cytosol] + L-Malate [mitochondrion] <=> Citrate [mitochondrion] + L-Malate [cytosol]

85. Citrate Transport, Mitochondrial
   Citrate [cytosol] + Phosphoenolpyruvate [mitochondrion] <=> Phosphoenolpyruvate [cytosol] + Citrate [mitochondrion]

86. Mitochondrial Carrier (Mc) Tcdb:2.A.29.7.2
   Citrate [cytosol] + Succinate [mitochondrion] <=> Citrate [mitochondrion] + Succinate [cytosol]

87. Mitochondrial Carrier (Mc) Tcdb:2.A.29.7.2
   Citrate [mitochondrion] + Oxalate [cytosol] <=> Citrate [cytosol] + Oxalate [mitochondrion]

88. Mitochondrial Carrier (Mc) Tcdb:2.A.29.7.2
   2-Oxoglutarate [mitochondrion] + Citrate [cytosol] => 2-Oxoglutarate [cytosol] + Citrate [mitochondrion]

89. Mitochondrial Carrier (Mc) Tcdb:2.A.29.2.7
   2-Oxoglutarate [cytosol] + Phosphate [mitochondrion] => Phosphate [cytosol] + 2-Oxoglutarate [mitochondrion]

90. Mitochondrial Carrier (Mc) Tcdb:2.A.29.7.2
   2-Oxoglutarate [mitochondrion] + Isocitrate [cytosol] => 2-Oxoglutarate [cytosol] + Isocitrate [mitochondrion]

91. Mitochondrial Carrier (Mc) Tcdb:2.A.29.2.1
   2-Oxoglutarate [mitochondrion] + Reduced glutathione [cytosol] <=> 2-Oxoglutarate [cytosol] + Reduced glutathione [mitochondrion]

92. Mitochondrial Carrier (Mc) Tcdb:2.A.29.2.7
   Phosphate [mitochondrion] + Reduced glutathione [cytosol] <=> Phosphate [cytosol] + Reduced glutathione [mitochondrion]

93. Mitochondrial Carrier (Mc) Tcdb:2.A.29.7.2
   Isocitrate [mitochondrion] + Succinate [cytosol] <=> Isocitrate [cytosol] + Succinate [mitochondrion]

94. Mitochondrial Carrier (Mc) Tcdb:2.A.29.7.2
   Isocitrate [mitochondrion] + Oxalate [cytosol] <=> Isocitrate [cytosol] + Oxalate [mitochondrion]

95. Mitochondrial Carrier (Mc) Tcdb:2.A.29.7.2
   Isocitrate [cytosol] + Succinate [mitochondrion] => Isocitrate [mitochondrion] + Succinate [cytosol]

96. Mitochondrial Carrier (Mc) Tcdb:2.A.29.7.2
   Phosphoenolpyruvate [cytosol] + Isocitrate [mitochondrion] => Phosphoenolpyruvate [mitochondrion] + Isocitrate [cytosol]

97. Mitochondrial Carrier (Mc) Tcdb:2.A.29.7.2
   L-Malate [mitochondrion] + Isocitrate [cytosol] => Isocitrate [mitochondrion] + L-Malate [cytosol]

98. Malate:Sulfite Antiport, Mitochondrial
   Sulfite [mitochondrion] + L-Malate [cytosol] <=> Sulfite [cytosol] + L-Malate [mitochondrion]

99. Malate Transport, Mitochondrial
   Phosphate [mitochondrion] + L-Malate [cytosol] <=> Phosphate [cytosol] + L-Malate [mitochondrion]

100. Malate:Thiosulfate Antiport, Mitochondrial
   L-Malate [cytosol] + Thiosulfate [mitochondrion] <=> L-Malate [mitochondrion] + Thiosulfate [cytosol]

101. Mitochondrial Carrier (Mc) Tcdb:2.A.29.7.2
   L-Malate [mitochondrion] + Cis-aconitate(3-); (1Z)-prop-1-ene-1,2,3-tricarboxylat [cytosol] => L-Malate [cytosol] + Cis-aconitate(3-); (1Z)-prop-1-ene-1,2,3-tricarboxylat [mitochondrion]

102. HMR 4964
   Citrate [cytosol] + L-Malate [mitochondrion] => Citrate [mitochondrion] + L-Malate [cytosol]

103. Citratetransporter,mitochondrial
   Citrate [mitochondrion] => Citrate [cytosol]

104. Mitochondrial Carrier (Mc) Tcdb:2.A.29.7.2
   Citrate [cytosol] + Succinate [mitochondrion] => Citrate [mitochondrion] + Succinate [cytosol]

105. Mitochondrial Carrier (Mc) Tcdb:2.A.29.2.2
   Sulfite [mitochondrion] + Succinate [cytosol] <=> Sulfite [cytosol] + Succinate [mitochondrion]

106. Mitochondrial Carrier (Mc) Tcdb:2.A.29.2.2
   Sulfite [mitochondrion] + Malonate; propanedioate [cytosol] <=> Sulfite [cytosol] + Malonate; propanedioate [mitochondrion]

107. Mitochondrial Carrier (Mc) Tcdb:2.A.29.2.2
   Phosphate [mitochondrion] + Malonate; propanedioate [cytosol] <=> Phosphate [cytosol] + Malonate; propanedioate [mitochondrion]

108. Mitochondrial Carrier (Mc) Tcdb:2.A.29.2.2
   Sulfate [mitochondrion] + Malonate; propanedioate [cytosol] <=> Sulfate [cytosol] + Malonate; propanedioate [mitochondrion]

109. Mitochondrial Carrier (Mc) Tcdb:2.A.29.7.2
   Citrate [cytosol] + Oxalate [mitochondrion] => Citrate [mitochondrion] + Oxalate [cytosol]

110. Mitochondrial Carrier (Mc) Tcdb:2.A.29.2.7
   Phosphate [mitochondrion] + Oxalate [cytosol] <=> Phosphate [cytosol] + Oxalate [mitochondrion]

111. Mitochondrial Carrier (Mc) Tcdb:2.A.29.7.2
   Isocitrate [cytosol] + Oxalate [mitochondrion] => Isocitrate [mitochondrion] + Oxalate [cytosol]

112. Mitochondrial Carrier (Mc) Tcdb:2.A.29.7.2
   Cis-aconitate(3-); (1Z)-prop-1-ene-1,2,3-tricarboxylat [cytosol] + Oxalate [mitochondrion] => Oxalate [cytosol] + Cis-aconitate(3-); (1Z)-prop-1-ene-1,2,3-tricarboxylat [mitochondrion]

113. L-Glutamine Transport via Electroneutral Transporter
   L-Glutamine [cytosol] => L-Glutamine [mitochondrion]

114. Glyoxylate Transport, Mitochondrial
   Glyoxylate [cytosol] <=> Glyoxylate [mitochondrion]

115. Glycine Betaine Transport via Diffusion (Mitochondria to Cytosol)
   Glycine betaine [mitochondrion] <=> Glycine betaine [cytosol]

116. Glycerol-3-Phosphate Shuttle
   Glycerol 3-phosphate [cytosol] => Glycerol 3-phosphate [mitochondrion]

117. Transport of Glycerol
   Glycerol [cytosol] <=> Glycerol [mitochondrion]

118. Transport of Glycine, Passive, Mitochondrial
   Glycine [cytosol] <=> Glycine [mitochondrion]

119. Hydrogen Peroxide Mitochondrial Transport
   Hydrogen peroxide [cytosol] => Hydrogen peroxide [mitochondrion]

120. H2O Transport, Mitochondrial
   H2O [cytosol] <=> H2O [mitochondrion]

121. Hydroxymethylglutaryl Coenzyme A Reversible Mitochondrial Transport
   Hydroxymethylglutaryl CoA C27H39N7O20P3S [cytosol] <=> Hydroxymethylglutaryl CoA C27H39N7O20P3S [mitochondrion]

122. Transport of L-Leucine, Mitochondrial
   L-Leucine [cytosol] <=> L-Leucine [mitochondrion]

123. Transport of L-Lactate via Diffusion, Mitochondrial
   L-Lactate [cytosol] => L-Lactate [mitochondrion]

124. Transport of L-Lactate, Mitochondrial
   L-Lactate [cytosol] => L-Lactate [mitochondrion]

125. N-Acetyl-L-Aspartate Transport (Mitochondria to Cytosol)
   N-Acetyl-L-aspartate [mitochondrion] => N-Acetyl-L-aspartate [cytosol]

126. Transport of peroxide Anion via Diffusion, Mitochondrial
   Superoxide anion [cytosol] <=> Superoxide anion [mitochondrion]

127. Transport of Oxygen, (Diffusion)
   O2 [cytosol] <=> O2 [mitochondrion]

128. Octanoyl Coenzyme A Transport, Diffusion
   Octanoyl-CoA (n-C8:0CoA) [cytosol] => Octanoyl-CoA (n-C8:0CoA) [mitochondrion]

129. Phosphatidylcholine Flippase
   H2O [cytosol] + ATP C10H12N5O13P3 [cytosol] + Phosphatidylcholine (homo sapiens) [mitochondrion] => ADP C10H12N5O10P2 [cytosol] + Phosphate [cytosol] + Phosphatidylcholine (homo sapiens) [cytosol]

130. Phosphatidylethanolamine Scramblase
   Phosphatidylethanolamine (homo sapiens) [cytosol] <=> Phosphatidylethanolamine (homo sapiens) [mitochondrion]

131. Phosphatidylethanolamine Flippase
   H2O [cytosol] + ATP C10H12N5O13P3 [cytosol] + Phosphatidylethanolamine (homo sapiens) [cytosol] => ADP C10H12N5O10P2 [cytosol] + Phosphate [cytosol] + Phosphatidylethanolamine (homo sapiens) [mitochondrion]

132. Transport of Heme
   Protoheme C34H30FeN4O4 [mitochondrion] <=> Protoheme C34H30FeN4O4 [cytosol]

133. Phosphate Transporter, Mitochondrial
   Phosphate [cytosol] => Phosphate [mitochondrion]

134. Propionate Transport, Diffusion
   Propionate (n-C3:0) [cytosol] => Propionate (n-C3:0) [mitochondrion]

135. Transport of Pregnenolone, Mitochondrial
   Prgnlone c [cytosol] <=> Prgnlone c [mitochondrion]

136. Transport of L-Proline, Mitochondrial
   L-Proline [cytosol] => L-Proline [mitochondrion]

137. Pyruvate Mitochondrial Transport via Proton Symport
   Pyruvate [cytosol] => Pyruvate [mitochondrion]

138. Transport of Sarcosine, Mitochondrial
   Sarcosine C3H7NO2 [cytosol] => Sarcosine C3H7NO2 [mitochondrion]

139. Thiocyanate Transport via Diffusion, Mitochondrial
   Thiocyanate [mitochondrion] => Thiocyanate [cytosol]

140. 5, 6, 7, 8-Tetrahydrofolate Transport, Diffusion, Mitochondrial
   5,6,7,8-Tetrahydrofolate [cytosol] <=> 5,6,7,8-Tetrahydrofolate [mitochondrion]

141. Thiamine Monophosphate Transport, Mitochondrial
   H2O [mitochondrion] + Thiamin monophosphate [cytosol] <=> H2O [cytosol] + Thiamin monophosphate [mitochondrion]

142. Thiamine Diphosphate Transport in via Anion Antiport, Mitochondria
   2 H2O [mitochondrion] + Thiamine diphosphate [cytosol] => 2 H2O [cytosol] + Thiamine diphosphate [mitochondrion]

143. Thiamine Transport in via Proton Symport, Mitochondrial
   Thiamin [cytosol] => Thiamin [mitochondrion]

144. Thymd Transport
   Thymidine C10H14N2O5 [cytosol] <=> Thymidine C10H14N2O5 [mitochondrion]

145. Valine Reversible Mitochondrial Transport
   L-Valine [cytosol] <=> L-Valine [mitochondrion]

146. 27 Hydroxy Cholesterol Transport
   27-Hydroxycholesterol [endoplasmic reticulum] <=> 27-Hydroxycholesterol [mitochondrion]

147. Transport of 26-Hydroxycholesterol, Intracellular
   27-Hydroxycholesterol [mitochondrion] <=> 27-Hydroxycholesterol [cytosol]

148. Lipid, Flip-Flop Intracellular Transport
   3alpha,7alpha-Dihydroxy-5beta-cholestane [cytosol] <=> 3alpha,7alpha-Dihydroxy-5beta-cholestane [mitochondrion]

149. Lipid, Flip-Flop Intracellular Transport
   3alpha,7alpha,12alpha-Trihydroxy-5beta-cholestane [cytosol] <=> 3alpha,7alpha,12alpha-Trihydroxy-5beta-cholestane [mitochondrion]

150. Mitochondrial Carrier (Mc) Tcdb:2.A.29.21.1
   GTP C10H12N5O14P3 [cytosol] + GDP C10H12N5O11P2 [mitochondrion] <=> GDP C10H12N5O11P2 [cytosol] + GTP C10H12N5O14P3 [mitochondrion]

151. Active Transport
   Putrescine [mitochondrion] <=> Putrescine [cytosol]

152. Postulated Transport Reaction
   Thymine C5H6N2O2 [cytosol] => Thymine C5H6N2O2 [mitochondrion]

153. Postulated Transport Reaction
   3-Phospho-D-glycerate [mitochondrion] => 3-Phospho-D-glycerate [cytosol]

154. Facilitated Diffusion
   DGMP C10H12N5O7P [mitochondrion] => DGMP C10H12N5O7P [cytosol]

155. Facilitated Diffusion
   Folate [cytosol] => Folate [mitochondrion]

156. Facilitated Diffusion
   Pantetheine [mitochondrion] <=> Pantetheine [cytosol]

157. Facilitated Diffusion
   5,6-Dihydrothymine [mitochondrion] => 5,6-Dihydrothymine [cytosol]

158. Postulated Transport Reaction
   3alpha,7alpha,26-Trihydroxy-5beta-cholestane [mitochondrion] <=> 3alpha,7alpha,26-Trihydroxy-5beta-cholestane [cytosol]

159. Vesicular Transport
   L-Tyrosine [cytosol] => L-Tyrosine [mitochondrion]

160. Facilitated Diffusion
   DTMP C10H13N2O8P [cytosol] <=> DTMP C10H13N2O8P [mitochondrion]

161. Transport Reaction
   L-Serine [cytosol] => L-Serine [mitochondrion]

162. Transport Reaction
   L-Cysteine [cytosol] => L-Cysteine [mitochondrion]

163. Transport Reaction
   L-Phenylalanine [mitochondrion] => L-Phenylalanine [cytosol]

164. Postulated Transport Reaction
   Octadecenoyl-CoA (n-C18:1CoA) [cytosol] <=> Octadecenoyl-CoA (n-C18:1CoA) [mitochondrion]

165. Postulated Transport Reaction
   Hexadecenoyl-CoA (n-C16:1CoA) [cytosol] <=> Hexadecenoyl-CoA (n-C16:1CoA) [mitochondrion]

166. Major Facilitator (Mfs) Tcdb:2.A.1.4.7
   Phosphate [mitochondrion] + Glycerol 3-phosphate [cytosol] => Phosphate [cytosol] + Glycerol 3-phosphate [mitochondrion]

167. Postulated Transport Reaction
   L 2 Aminoadipate C6H10NO4 [mitochondrion] + L 2 Aminoadipate 6 semialdehyde C6H11NO3 [cytosol] <=> L 2 Aminoadipate C6H10NO4 [cytosol] + L 2 Aminoadipate 6 semialdehyde C6H11NO3 [mitochondrion]

168. Transport of Bytyrylcarnitine into Mitochondrial Matrix
   Butyryl carnitine [cytosol] <=> Butyryl carnitine [mitochondrion]

169. Mitochondrial Carrier (Mc) Tcdb:2.A.29.8.3
   L-Carnitine [mitochondrion] + Butyryl carnitine [cytosol] <=> L-Carnitine [cytosol] + Butyryl carnitine [mitochondrion]

170. L-Carnitine Transport Out of Mitochondria via Diffusion
   L-Carnitine [mitochondrion] <=> L-Carnitine [cytosol]

171. Facilitated Diffusion
   L-Carnitine [cytosol] + Malonyl-Carnitin [mitochondrion] <=> L-Carnitine [mitochondrion] + Malonyl-Carnitin [cytosol]

172. Mitochondrial Carrier (Mc) Tcdb:2.A.29.8.3
   L-Carnitine [mitochondrion] + Octanoyl carnitine [cytosol] <=> L-Carnitine [cytosol] + Octanoyl carnitine [mitochondrion]

173. Mitochondrial Carrier (Mc) Tcdb:2.A.29.8.3
   L-Carnitine [mitochondrion] + Propionyl-carnitine [cytosol] <=> L-Carnitine [cytosol] + Propionyl-carnitine [mitochondrion]

174. Transport of Hexadecenoate (N-C16:1) via Carnitine Antiport, Mitochondrial
   L-Carnitine [mitochondrion] + Hexadecenoate (n-C16:1) [cytosol] <=> L-Carnitine [cytosol] + Hexadecenoate (n-C16:1) [mitochondrion]

175. HMR 2603
   L-Carnitine [cytosol] + Dodecanoylcarnitine [mitochondrion] <=> L-Carnitine [mitochondrion] + Dodecanoylcarnitine [cytosol]

176. Carnitine O-Acetyltransferase
   CoA + Dodecanoylcarnitine <=> L-Carnitine + Dodecanoyl-CoA (n-C12:0CoA)  (mitochondrion)

177. HMR 2609
   L-Carnitine [cytosol] + Tetradecanoylcarnitine [mitochondrion] <=> L-Carnitine [mitochondrion] + Tetradecanoylcarnitine [cytosol]

178. Carnitine O-Acetyltransferase
   CoA + Tetradecanoylcarnitine <=> L-Carnitine + Tetradecanoyl-CoA (n-C14:0CoA)  (mitochondrion)

179. Carnitine O-Acetyltransferase
   L-Carnitine + 9E-Tetradecenoyl Coenzyme A <=> CoA + Tetradecanoyl carnitine  (mitochondrion)

180. HMR 2621
   L-Carnitine [cytosol] + Tetradecenoylcarnitine(9) [mitochondrion] <=> L-Carnitine [mitochondrion] + Tetradecenoylcarnitine(9) [cytosol]

181. Carnitine O-Acetyltransferase
   L-Carnitine + 5Z-Tetradecenoyl Coenzyme A <=> CoA + Tetradecenoylcarnitine(9)  (mitochondrion)

182. HMR 2624
   L-Carnitine [cytosol] + Pendtadenoyl carnitine [mitochondrion] <=> L-Carnitine [mitochondrion] + Pendtadenoyl carnitine [cytosol]

183. HMR 2634
   L-Carnitine [cytosol] + Trans-Hexadec-2-enoyl carnitine [mitochondrion] <=> L-Carnitine [mitochondrion] + Trans-Hexadec-2-enoyl carnitine [cytosol]

184. Carnitine O-Acetyltransferase
   L-Carnitine + 7Z-Hexadecenoyl Coenzyme A <=> CoA + Trans-Hexadec-2-enoyl carnitine  (mitochondrion)

185. HMR 2644
   L-Carnitine [cytosol] + Heptadecanoyl carnitine [mitochondrion] <=> L-Carnitine [mitochondrion] + Heptadecanoyl carnitine [cytosol]

186. HMR 2649
   L-Carnitine [cytosol] + Heptadecenoylcarnitine(7) [mitochondrion] <=> L-Carnitine [mitochondrion] + Heptadecenoylcarnitine(7) [cytosol]

187. Carnitine O-Acetyltransferase
   L-Carnitine + 10Z-Heptadecenoyl Coenzyme A <=> CoA + Heptadecenoylcarnitine(7)  (mitochondrion)

188. HMR 2652
   L-Carnitine [cytosol] + Heptadecenoylcarnitine(8) [mitochondrion] <=> L-Carnitine [mitochondrion] + Heptadecenoylcarnitine(8) [cytosol]

189. Carnitine O-Acetyltransferase
   L-Carnitine + 9Z-Heptadecenoyl Coenzyme A <=> CoA + Heptadecenoylcarnitine(8)  (mitochondrion)

190. Carnitine O-Acetyltransferase
   L-Carnitine + 13Z-Octadecenoyl Coenzyme A <=> CoA + Octadecenoyl carnitine  (mitochondrion)

191. HMR 2661
   L-Carnitine [cytosol] + Vaccenyl carnitine [mitochondrion] <=> L-Carnitine [mitochondrion] + Vaccenyl carnitine [cytosol]

192. HMR 2667
   L-Carnitine [mitochondrion] + Elaidic carnitine [cytosol] <=> L-Carnitine [cytosol] + Elaidic carnitine [mitochondrion]

193. HMR 2670
   L-Carnitine [cytosol] + Octadecenoylcarnitine(11) [mitochondrion] <=> L-Carnitine [mitochondrion] + Octadecenoylcarnitine(11) [cytosol]

194. Carnitine O-Acetyltransferase
   L-Carnitine + 9E-Octadecenoic Acid <=> CoA + Elaidic carnitine  (mitochondrion)

195. HMR 2673
   L-Carnitine [mitochondrion] + Linoelaidyl carnitine [cytosol] <=> L-Carnitine [cytosol] + Linoelaidyl carnitine [mitochondrion]

196. HMR 2676
   L-Carnitine [cytosol] + Nonadecanoylcarnitine [mitochondrion] <=> L-Carnitine [mitochondrion] + Nonadecanoylcarnitine [cytosol]

197. Carnitine O-Acetyltransferase
   CoA + Nonadecanoylcarnitine <=> L-Carnitine + Nonadecanoyl Coenzyme A  (mitochondrion)

198. HMR 2679
   L-Carnitine [cytosol] + Arachidyl carnitine [mitochondrion] <=> L-Carnitine [mitochondrion] + Arachidyl carnitine [cytosol]

199. HMR 2682
   L-Carnitine [cytosol] + Eicosenoylcarnitine(7) [mitochondrion] <=> L-Carnitine [mitochondrion] + Eicosenoylcarnitine(7) [cytosol]

200. Carnitine O-Acetyltransferase
   L-Carnitine + 13Z-Eicosenoyl Coenzyme A <=> CoA + Eicosenoylcarnitine(7)  (mitochondrion)

201. HMR 2685
   L-Carnitine [cytosol] + Eicosenoylcarnitine(9) [mitochondrion] <=> L-Carnitine [mitochondrion] + Eicosenoylcarnitine(9) [cytosol]

202. Carnitine O-Acetyltransferase
   L-Carnitine + 11-cis-eicosenoyl-CoA <=> CoA + Eicosenoylcarnitine(9)  (mitochondrion)

Subsystem: Transport, Mitochondrial